Lactobacillus delbrueckii subsp. bulgaricus (Tjmoutinho/Lactobacillus): Alanine, aspartate and glutamate metabolism
Organism: Lactobacillus delbrueckii subsp. bulgaricus
9 reactions and 7 genes.
The model file names no subsystems; reactions are grouped by the subsystem or pathway that their identifiers have in BiGG, VMH, KEGG or MetaCyc, so a group may be only a fragment of its pathway.

- L-Argininosuccinate <=> L-Arginine + Fumarate in the cytosol. 2-(Nomega-L-arginino)succinate arginine-lyase (fumarate-forming) (EC 4.3.2.1), encoded by 1585_._15_._peg_._1184.
- L-Aspartate <=> NH3 + Fumarate in the cytosol. L-Aspartate ammonia-lyase (EC 3.5.1.38, 4.3.1.1), encoded by 1585_._15_._peg_._1493.
- H2O + N-Acetyl-L-aspartate <=> Acetate + L-Aspartate in the cytosol. N-Acetyl-L-aspartate amidohydrolase (EC 3.5.1.15), encoded by 1585_._15_._peg_._882.
- H2O + ATP + L-Aspartate + L-Glutamine => PPi + AMP + L-Glutamate + 2 H+ + L-Asparagine in the cytosol. L-aspartate:L-glutamine amido-ligase (AMP-forming) (EC 6.3.5.4), encoded by 1585_._15_._peg_._1904.
- ATP + NH3 + L-Glutamate => ADP + Phosphate + L-Glutamine + H+ in the cytosol. L-Glutamate:ammonia ligase (ADP-forming) (EC 6.3.1.2), encoded by 1585_._15_._peg_._1813.
- NADP + 2 L-Glutamate => NADPH + 2-Oxoglutarate + L-Glutamine + H+ in the cytosol. L-Glutamate:NADP+ oxidoreductase (transaminating) (EC 1.4.1.13), no gene assigned.
- L-Glutamate + Oxaloacetate => 2-Oxoglutarate + L-Aspartate in the cytosol. L-Aspartate:2-oxoglutarate aminotransferase (EC 2.6.1.1), no gene assigned.
- ATP + NH3 + L-Aspartate => PPi + AMP + 2 H+ + L-Asparagine in the cytosol. L-Aspartate:ammonia ligase (AMP-forming) (EC 6.3.1.1, 6.3.5.4), encoded by 1585_._15_._peg_._1566.
- H2O + 2 ATP + CO2 + NH3 <=> 2 ADP + Phosphate + 3 H+ + Carbamoylphosphate in the cytosol. Carbon-dioxide:ammonia ligase (ADP-forming,carbamate-phosphorylating) (EC 6.3.4.16, 6.3.4.16-), encoded by 1585_._15_._peg_._853.

Genes: 1585_._15_._peg_._1904, 1585_._15_._peg_._1184, 1585_._15_._peg_._882, 1585_._15_._peg_._1566, 1585_._15_._peg_._1813, 1585_._15_._peg_._853, 1585_._15_._peg_._1493